Biosynthesis of secondary metabolites - Camelus dromedarius (Arabian camel) (part 2 of 3)
KEGG pathway cdk01110
Organism: Camelus dromedarius (Arabian camel) (Eukaryotes > Animals > Mammals > Artiodactyla)
The steps and any description are KEGG's general ones. This genome's genes are matched to them by orthology.

## Further reactions
* Pyruvate <=> Acetyl-CoA. Pyruvate + CoA + NAD+ <=> Acetyl-CoA + CO2 + NADH + H+ (R00209, EC 1.2.1.104). Catalysed by pyruvate dehydrogenase E1 component subunit alpha: PDHA2 (105089532), PDHA1 (105095309); pyruvate dehydrogenase E1 component subunit beta: PDHB (105089807); dihydrolipoyl dehydrogenase: DLD; pyruvate dehydrogenase E2 component (dihydrolipoyllysine-residue acetyltransferase): DLAT (105094083).
* Oxaloacetate <=> Phosphoenolpyruvate. GTP + Oxaloacetate <=> GDP + Phosphoenolpyruvate + CO2 (R00431, EC 4.1.1.32). Catalysed by phosphoenolpyruvate carboxykinase (GTP): PCK1 (105098843), PCK2 (105102409).
* Oxaloacetate <=> Phosphoenolpyruvate. ITP + Oxaloacetate <=> IDP + Phosphoenolpyruvate + CO2 (R00726, EC 4.1.1.32). Catalysed by phosphoenolpyruvate carboxykinase (GTP): PCK1, PCK2.
* Sinapyl alcohol <=> Syringyl lignin (R03919, EC 1.11.1.7). Catalysed by peroxiredoxin 6: PRDX6 (105092775).
* 3,4-Dihydroxy-L-phenylalanine <=> Dopamine. 3,4-Dihydroxy-L-phenylalanine <=> Dopamine + CO2 (R02080, EC 4.1.1.28). Catalysed by aromatic-L-amino-acid/L-tryptophan decarboxylase: DDC.
* Dopamine <=> 3,4-Dihydroxyphenylacetaldehyde. Dopamine + H2O + Oxygen <=> 3,4-Dihydroxyphenylacetaldehyde + Ammonia + Hydrogen peroxide (R04300, EC 1.4.3.21, 1.4.3.4). Catalysed by monoamine oxidase: 105085263, MAOB (105085264); primary-amine oxidase: AOC2 (105090482), AOC3 (105090483), 116147059.
* L-Tyrosine <=> 3-(4-Hydroxyphenyl)pyruvate. L-Tyrosine + H2O + Oxygen <=> 3-(4-Hydroxyphenyl)pyruvate + Ammonia + Hydrogen peroxide (R00729, EC 1.4.3.2). Catalysed by L-amino-acid oxidase: 105090941, 105094151, IL4I1 (105100234).
* L-Tyrosine <=> 3,4-Dihydroxy-L-phenylalanine. L-Tyrosine + Oxygen <=> 3,4-Dihydroxy-L-phenylalanine + H2O (R00731, EC 1.14.18.1). Catalysed by tyrosinase: TYR (105088592).
* L-Tyrosine <=> 3-(4-Hydroxyphenyl)pyruvate. L-Tyrosine + 2-Oxoglutarate <=> 3-(4-Hydroxyphenyl)pyruvate + L-Glutamate (R00734, EC 2.6.1.1, 2.6.1.5). Catalysed by tyrosine aminotransferase: TAT; aspartate aminotransferase, cytoplasmic: GOT1, GOT1L1; aspartate aminotransferase, mitochondrial: GOT2.
* L-Tyrosine <=> Tyramine. L-Tyrosine <=> Tyramine + CO2 (R00736, EC 4.1.1.28). Catalysed by aromatic-L-amino-acid/L-tryptophan decarboxylase: DDC.
* Tyramine <=> Dopamine. Tyramine + Oxygen + NADH + H+ <=> Dopamine + NAD+ + H2O (R02383, EC 1.14.18.1). Catalysed by tyrosinase: TYR.
* L-Tyrosine <=> 3,4-Dihydroxy-L-phenylalanine. L-Tyrosine + Tetrahydrobiopterin + Oxygen <=> 3,4-Dihydroxy-L-phenylalanine + 4a-Hydroxytetrahydrobiopterin (R07212, EC 1.14.16.2). Catalysed by tyrosine 3-monooxygenase: TH (105106406).
* Coniferyl alcohol <=> Guaiacyl lignin (R02596, EC 1.11.1.7). Catalysed by peroxiredoxin 6: PRDX6.
* 4-Coumaryl alcohol <=> p-Hydroxyphenyl lignin (R04007, EC 1.11.1.7). Catalysed by peroxiredoxin 6: PRDX6.
* Dimethylallyl diphosphate <=> tRNA containing 6-isopentenyladenosine. Dimethylallyl diphosphate + tRNA adenine <=> Diphosphate + tRNA containing 6-isopentenyladenosine (R01122, EC 2.5.1.75). Catalysed by tRNA dimethylallyltransferase: TRIT1 (105103365).
* Menaquinone <=> Menaquinol. Menaquinone + H+ + NADH <=> Menaquinol + NAD+ (R02964, EC 1.6.5.2). Catalysed by NAD(P)H dehydrogenase (quinone): NQO1 (105088393).
* Menaquinol <=> 2,3-Epoxymenaquinone. 2,3-Epoxymenaquinone + Gla protein + H2O <=> Menaquinol + Gla protein precursor + CO2 + Oxygen (R09991, EC 4.1.1.90). Catalysed by vitamin K-dependent gamma-carboxylase: GGCX (105104153).
* Menaquinone <=> 2,3-Epoxymenaquinone. 2,3-Epoxymenaquinone + Dithiothreitol <=> Menaquinone + Oxidized dithiothreitol + H2O (R09992, EC 1.17.4.4). Catalysed by vitamin-K-epoxide reductase (warfarin-sensitive): VKORC1L1 (105089738), VKORC1 (105102715).
* Phylloquinol <=> Phylloquinone. Phylloquinone + NADH + H+ <=> Phylloquinol + NAD+ (R03816, EC 1.6.5.2). Catalysed by NAD(P)H dehydrogenase (quinone): NQO1.
* Phylloquinone <=> Vitamin K1 epoxide. Phylloquinone + Oxidized dithiothreitol + H2O <=> Vitamin K1 epoxide + Dithiothreitol (R03511, EC 1.17.4.4). Catalysed by vitamin-K-epoxide reductase (warfarin-sensitive): VKORC1L1, VKORC1.
* Phylloquinol <=> Vitamin K1 epoxide. Gla protein + Vitamin K1 epoxide + H2O <=> Gla protein precursor + Phylloquinol + CO2 + Oxygen (R05144, EC 4.1.1.90). Catalysed by vitamin K-dependent gamma-carboxylase: GGCX.
* L-Histidine <=> Histamine. L-Histidine <=> Histamine + CO2 (R01167, EC 4.1.1.22). Catalysed by histidine decarboxylase: HDC (105102455).
* 2-Oxoglutarate <=> Succinyl-CoA. 2-Oxoglutarate + CoA + NAD+ <=> Succinyl-CoA + CO2 + NADH + H+ (R08549, EC 1.2.1.105). Catalysed by 2-oxoglutarate dehydrogenase E1 component: OGDHL (105093433), OGDH (105095705); dihydrolipoyl dehydrogenase: DLD; 2-oxoglutarate dehydrogenase E2 component (dihydrolipoamide succinyltransferase): DLST (105086098).
* L-Glutamate <=> L-Glutamyl 5-phosphate. ATP + L-Glutamate <=> ADP + L-Glutamyl 5-phosphate (R00239, EC 2.7.2.11). Catalysed by delta-1-pyrroline-5-carboxylate synthetase: ALDH18A1 (105084261).
* L-Glutamate <=> N-Acetyl-L-glutamate. Acetyl-CoA + L-Glutamate <=> CoA + N-Acetyl-L-glutamate (R00259, EC 2.3.1.1). Catalysed by N-acetylglutamate synthase: NAGS (105101048).
* Uroporphyrinogen I <=> Coproporphyrinogen I. Uroporphyrinogen I <=> Coproporphyrinogen I + 4 CO2 (R04972, EC 4.1.1.37). Catalysed by uroporphyrinogen decarboxylase: UROD.
* Coproporphyrinogen III <=> Coproporphyrin III. Coproporphyrinogen III + 3 Oxygen <=> Coproporphyrin III + 3 Hydrogen peroxide (R04178, EC 1.3.3.15). Catalysed by protoporphyrinogen/coproporphyrinogen III oxidase: PPOX.
* Heme <=> Biliverdin. Heme + 3 [Reduced NADPH---hemoprotein reductase] + 3 Oxygen <=> Biliverdin + CO + Fe2+ + 3 [Oxidized NADPH---hemoprotein reductase] + 3 H2O (R00311, EC 1.14.14.18). Catalysed by heme oxygenase 1: HMOX1 (105097386); heme oxygenase 2: HMOX2 (105099820).
* Heme <=> Heme O. Heme + H2O + trans,trans-Farnesyl diphosphate <=> Heme O + Diphosphate (R07411, EC 2.5.1.141). Catalysed by heme o synthase: 105085098.
* Heme O <=> Heme A. Heme O + H2O + 2 Acceptor <=> Heme A + 2 Reduced acceptor (R07412, EC 1.17.99.9). Catalysed by heme a synthase: COX15 (105084307).
* 3-Phospho-D-glycerate <=> 3-Phospho-D-glyceroyl phosphate. ATP + 3-Phospho-D-glycerate <=> ADP + 3-Phospho-D-glyceroyl phosphate (R01512, EC 2.7.2.3). Catalysed by phosphoglycerate kinase: PGK1 (105095559), PGK2 (105096574).
* 3-Phospho-D-glycerate <=> 3-Phosphonooxypyruvate. 3-Phospho-D-glycerate + NAD+ <=> 3-Phosphonooxypyruvate + NADH + H+ (R01513, EC 1.1.1.95). Catalysed by D-3-phosphoglycerate dehydrogenase / 2-oxoglutarate reductase: PHGDH (105089473).
* L-Serine <=> Pyruvate. L-Serine <=> Pyruvate + Ammonia (R00220, EC 4.3.1.17, 4.3.1.19). Catalysed by L-serine/L-threonine ammonia-lyase: SDSL (105104927), SDS (105104928).
* L-Serine <=> O-Phospho-L-serine. O-Phospho-L-serine + H2O <=> L-Serine + Orthophosphate (R00582, EC 3.1.3.3). Catalysed by phosphoserine phosphatase: PSPH (105089708).
* O-Phospho-L-serine <=> 3-Phosphonooxypyruvate. O-Phospho-L-serine + 2-Oxoglutarate <=> 3-Phosphonooxypyruvate + L-Glutamate (R04173, EC 2.6.1.52). Catalysed by phosphoserine aminotransferase: PSAT1 (105087417).
* L-Serine <=> L-Cysteine. L-Serine + Hydrogen sulfide <=> L-Cysteine + H2O (R00891, EC 4.2.1.22). Catalysed by cystathionine beta-synthase: CBS (105105848).
* L-Serine <=> L-Cystathionine. L-Serine + L-Homocysteine <=> L-Cystathionine + H2O (R01290, EC 4.2.1.22). Catalysed by cystathionine beta-synthase: CBS.
* L-Cystathionine <=> L-Cysteine. L-Cystathionine + H2O <=> L-Cysteine + Ammonia + 2-Oxobutanoate (R01001, EC 4.4.1.1). Catalysed by cystathionine gamma-lyase: CTH (105096636).
* L-Cystathionine <=> L-Homocysteine. L-Cystathionine + H2O <=> L-Homocysteine + Ammonia + Pyruvate (R01286, EC 4.4.1.13). Catalysed by kynurenine---oxoglutarate transaminase / cysteine-S-conjugate beta-lyase / glutamine---phenylpyruvate transaminase: KYAT3 (105084526), KYAT1 (105092558).
* L-Homocysteine <=> L-Methionine. 5-Methyltetrahydrofolate + L-Homocysteine <=> Tetrahydrofolate + L-Methionine (R00946, EC 2.1.1.13). Catalysed by 5-methyltetrahydrofolate--homocysteine methyltransferase: MTR (105088821).
* 2-Oxo-5-methylthiopentanoic acid <=> Homomethionine. 2-Oxo-5-methylthiopentanoic acid + L-Amino acid <=> Homomethionine + 2-Oxo acid (R08622, EC 2.6.1.-). Catalysed by branched-chain amino acid aminotransferase: BCAT1, BCAT2.
* L-Homocysteine <=> L-Methionine. Betaine + L-Homocysteine <=> N,N-Dimethylglycine + L-Methionine (R02821, EC 2.1.1.5). Catalysed by betaine-homocysteine S-methyltransferase: BHMT (105084827).
* D-Glycerate <=> 2-Phospho-D-glycerate. D-Glycerate + ATP <=> 2-Phospho-D-glycerate + ADP (R08572, EC 2.7.1.165). Catalysed by glycerate 2-kinase: GLYCTK (105093442).
* 2-Phospho-D-glycerate <=> Phosphoenolpyruvate. 2-Phospho-D-glycerate <=> Phosphoenolpyruvate + H2O (R00658, EC 4.2.1.11). Catalysed by enolase 1/2/3: ENO2 (105098197), ENO3 (105104769), ENO1 (105106991); enolase 4: ENO4 (116155930).
* 2-Phospho-D-glycerate <=> 3-Phospho-D-glycerate (R01518, EC 5.4.2.11). Catalysed by 2,3-bisphosphoglycerate-dependent phosphoglycerate mutase: PGAM1 (105084280), PGAM2 (105103438); bisphosphoglycerate/phosphoglycerate mutase: BPGM (105085404).
* Ammonia <=> L-Glutamine. L-Glutamine + H2O <=> L-Glutamate + Ammonia (R00256, EC 3.5.1.2, 6.3.5.5). Catalysed by glutaminase: GLS2 (105086356), GLS (105088784); carbamoyl-phosphate synthase / aspartate carbamoyltransferase / dihydroorotase: CAD.
* L-Proline <=> (S)-1-Pyrroline-5-carboxylate. L-Proline + NAD+ <=> (S)-1-Pyrroline-5-carboxylate + NADH + H+ (R01248, EC 1.5.1.2). Catalysed by pyrroline-5-carboxylate reductase: PYCR2 (105099656), PYCR3 (105105686), PYCR1 (105106384).
* L-Proline <=> (S)-1-Pyrroline-5-carboxylate. L-Proline + NADP+ <=> (S)-1-Pyrroline-5-carboxylate + NADPH + H+ (R01251, EC 1.5.1.2). Catalysed by pyrroline-5-carboxylate reductase: PYCR2, PYCR3, PYCR1.
* L-Proline <=> (S)-1-Pyrroline-5-carboxylate. L-Proline + Quinone <=> (S)-1-Pyrroline-5-carboxylate + Hydroquinone (R01253, EC 1.5.5.2). Catalysed by proline dehydrogenase: PRODH (105095645).
* ATP + Glycerol <=> ADP + sn-Glycerol 3-phosphate (R00847, EC 2.7.1.30). Catalysed by glycerol kinase: GK (105089307), GK2 (105091753), 105106976.
* ATP + Glycerone <=> ADP + Glycerone phosphate (R01011, EC 2.7.1.29). Catalysed by triose/dihydroxyacetone kinase / FAD-AMP lyase (cyclizing): TKFC (105094884).
* ADP <=> ATP. ATP + H2O <=> ADP + Orthophosphate (R00086, EC 3.6.1.15, 3.6.1.5, 3.6.1.-). Catalysed by adenosinetriphosphatase: ENTPD2 (105106206); apyrase: ENTPD1 (105084264), ENTPD3 (105084627), ENTPD8 (105105103); nucleoside-triphosphatase: NTPCR (105091195).
* ATP + 1-Acylglycerol <=> ADP + 1-Acyl-sn-glycerol 3-phosphate (R02757, EC 2.7.1.94). Catalysed by acylglycerol kinase: AGK (105097322).
* Links 1-Acylglycerol and Glycerol. 1-Acylglycerol + H2O <=> Glycerol + Fatty acid (R01351, EC 3.1.1.23). Catalysed by acylglycerol lipase: MGLL (105090112); abhydrolase domain-containing protein 16A: ABHD16A (105087517).
* Links Glycerol and D-Glyceraldehyde. Glycerol + NAD+ <=> D-Glyceraldehyde + NADH + H+ (R01036, EC 1.1.1.21). Catalysed by aldehyde reductase: AKR1B1 (105085402).
* Links D-Glyceraldehyde and D-Glycerate. D-Glyceraldehyde + NAD+ + H2O <=> D-Glycerate + NADH + H+ (R01752, EC 1.2.1.3). Catalysed by aldehyde dehydrogenase (NAD+): ALDH3A2, ALDH16A1, ALDH2; aldehyde dehydrogenase family 9 member A1: ALDH9A1; aldehyde dehydrogenase family 7 member A1: ALDH7A1.
* Links Glycerol and Triacylglycerol. Glycerol + Fatty acid <=> Triacylglycerol (R01350, EC 3.1.1.34). Catalysed by lipoprotein lipase: LPL (105094532).
* Links Triacylglycerol and 1,2-Diacyl-sn-glycerol. Triacylglycerol + H2O <=> 1,2-Diacyl-sn-glycerol + Fatty acid (R02250, EC 3.1.1.3). Catalysed by bile salt-stimulated lipase: CEL (105085185); patatin-like phospholipase domain-containing protein 3: PNPLA3 (105091858); pancreatic triacylglycerol lipase: 105095102; pancreatic lipase-related protein 2: 105095101; pancreatic lipase-related protein 3: PNLIPRP3 (105095103); gastric triacylglycerol lipase: 105102852; patatin-like phospholipase domain-containing protein 2: PNPLA2 (105105445); hepatic triacylglycerol lipase: LIPC (105088966); endothelial lipase: LIPG (105097595).
* 1,2-Diacyl-sn-glycerol <=> Phosphatidate. Phosphatidate + H2O <=> 1,2-Diacyl-sn-glycerol + Orthophosphate (R02239, EC 3.1.3.4). Catalysed by phospholipid phosphatase: PLPP1 (105087144), PLPP3 (105092818), PLPP2 (105093401); phosphatidate phosphatase LPIN: LPIN3 (105085027), LPIN2 (105086092), LPIN1 (105097174); diacylglycerol diphosphate phosphatase / phosphatidate phosphatase: PLPP5 (105089933), PLPP4 (105104250).
* Phosphatidylserine <=> Phosphatidylethanolamine. Phosphatidylserine <=> Phosphatidylethanolamine + CO2 (R02055, EC 4.1.1.65). Catalysed by phosphatidylserine decarboxylase: PISD (105099420).
* Phosphatidylethanolamine <=> Phosphatidate. Phosphatidylethanolamine + H2O <=> Ethanolamine + Phosphatidate (R02051, EC 3.1.4.4). Catalysed by phospholipase D1/2: PLD1 (105085948), PLD2 (105101475); phospholipase D3/4: PLD3 (105093341), PLD4 (105104846).
* Phosphatidate <=> CDP-diacylglycerol. CTP + Phosphatidate <=> Diphosphate + CDP-diacylglycerol (R01799, EC 2.7.7.41). Catalysed by phosphatidate cytidylyltransferase: CDS1 (105092217), CDS2 (105101407).
* Phosphatidylcholine <=> Phosphatidate. Phosphatidylcholine + H2O <=> Phosphatidate + Choline (R01310, EC 3.1.4.4). Catalysed by phospholipase D1/2: PLD1, PLD2; phospholipase D3/4: PLD3, PLD4.
* Phosphatidate <=> 1-Acyl-sn-glycerol 3-phosphate. Phosphatidate + CoA <=> 1-Acyl-sn-glycerol 3-phosphate + Acyl-CoA (R02241, EC 2.3.1.51). Catalysed by lysophosphatidate acyltransferase: AGPAT1 (105090851), AGPAT2 (105105791); lysocardiolipin and lysophospholipid acyltransferase: LCLAT1 (105095586); lysophospholipid acyltransferase 1/2: MBOAT1 (105089120), MBOAT2 (105091257); lysophosphatidic acid acyltransferase / lysophosphatidylinositol acyltransferase: AGPAT4 (105086288), AGPAT3 (105106085); lysophosphatidiate acyltransferase: AGPAT5 (105084406).
* 1,2-Diacyl-sn-glycerol <=> Phosphatidate. ATP + 1,2-Diacyl-sn-glycerol <=> ADP + Phosphatidate (R02240, EC 2.7.1.107). Catalysed by diacylglycerol kinase (ATP): DGKG (105085854), DGKA (105086387), DGKH (105089770), DGKK (105090091), DGKI (105091657), DGKE (105097787), DGKQ (105100871), DGKB (105103471), DGKD (105105242), DGKZ (105106858).
* Links Triacylglycerol and 1,2-Diacyl-sn-glycerol. Triacylglycerol + CoA <=> 1,2-Diacyl-sn-glycerol + Acyl-CoA (R02251, EC 2.3.1.20). Catalysed by diacylglycerol O-acyltransferase 1: DGAT1 (105104999); diacylglycerol O-acyltransferase 2: DGAT2 (105097240); 2-acylglycerol O-acyltransferase 3: MOGAT3 (105092399).
* Phosphatidylcholine <=> (9Z,12Z,15Z)-Octadecatrienoic acid. Phosphatidylcholine + H2O <=> 1-Acyl-sn-glycero-3-phosphocholine + (9Z,12Z,15Z)-Octadecatrienoic acid (R07859, EC 3.1.1.4). Catalysed by secretory phospholipase A2: PLA2G2A (105088845), PLA2G5 (105088846), PLA2G2D (105088847), PLA2G2C (105088848), PLA2G2F (105088887), PLA2G12A (105089899), 105091384, PLA2G12B (105092473), PLA2G3 (105099428), PLA2G1B (105101999), PLA2G2E (105103971); phospholipase B1, membrane-associated: PLB1 (105098563); cytosolic phospholipase A2: PLA2G4B (105096850), PLA2G4A (105099290), PLA2G4E (105101745), PLA2G4F (105101759), PLA2G4D (105101760); calcium-independent phospholipase A2: PLA2G6 (105091954); HRAS-like suppressor 3: PLAAT3 (105101524).
* Phosphatidylcholine <=> (9Z,12Z,15Z)-Octadecatrienoic acid. Phosphatidylcholine + H2O <=> 2-Acyl-sn-glycero-3-phosphocholine + (9Z,12Z,15Z)-Octadecatrienoic acid (R07860, EC 3.1.1.32). Catalysed by HRAS-like suppressor 3: PLAAT3.
* Phosphatidylethanolamine <=> 1,2-Diacyl-sn-glycerol. Phosphatidylethanolamine + H2O <=> 1,2-Diacyl-sn-glycerol + Ethanolamine phosphate (R02052, EC 3.1.4.62). Catalysed by sphingomyelin synthase / ceramide phosphoethanolamine synthase / phosphatidylethanolamine phospholipase C: SGMS1 (105088962), SGMS2 (105105285); ceramide phosphoethanolamine synthase / phosphatidylethanolamine phospholipase C: SAMD8 (105092443).
* Phosphatidylethanolamine <=> Phosphatidyl-N-methylethanolamine. S-Adenosyl-L-methionine + Phosphatidylethanolamine <=> S-Adenosyl-L-homocysteine + Phosphatidyl-N-methylethanolamine (R02056, EC 2.1.1.17). Catalysed by phosphatidylethanolamine/phosphatidyl-N-methylethanolamine N-methyltransferase: PEMT (105100583).
* Phosphatidyl-N-methylethanolamine <=> Phosphatidyl-N-dimethylethanolamine. S-Adenosyl-L-methionine + Phosphatidyl-N-methylethanolamine <=> S-Adenosyl-L-homocysteine + Phosphatidyl-N-dimethylethanolamine (R03424, EC 2.1.1.71). Catalysed by phosphatidylethanolamine/phosphatidyl-N-methylethanolamine N-methyltransferase: PEMT.
* Phosphatidyl-N-dimethylethanolamine <=> Phosphatidylcholine. S-Adenosyl-L-methionine + Phosphatidyl-N-dimethylethanolamine <=> S-Adenosyl-L-homocysteine + Phosphatidylcholine (R01320, EC 2.1.1.71). Catalysed by phosphatidylethanolamine/phosphatidyl-N-methylethanolamine N-methyltransferase: PEMT.
* Phosphatidylethanolamine <=> 1,2-Diacyl-sn-glycerol. CDP-ethanolamine + 1,2-Diacyl-sn-glycerol <=> CMP + Phosphatidylethanolamine (R02057, EC 2.7.8.1). Catalysed by ethanolaminephosphotransferase: SELENOI (105098513); choline/ethanolamine phosphotransferase: CEPT1 (105100462), 116151282, 116151624.
* Phosphatidylserine <=> Phosphatidylethanolamine. Phosphatidylethanolamine + L-Serine <=> Phosphatidylserine + Ethanolamine (R07376, EC 2.7.8.29). Catalysed by phosphatidylserine synthase 2: 105106485.
* ADP <=> ATP. ATP + NDP <=> ADP + Nucleoside triphosphate (R00331, EC 2.7.4.6). Catalysed by nucleoside-diphosphate kinase: NME6 (105088053), NME7 (105092737), NME1 (105097738), 105097739, NME3 (105099739), NME4 (116151942); adenylate/nucleoside-diphosphate kinase: AK9 (105097149).
* L-Ornithine <=> L-Glutamate 5-semialdehyde. L-Ornithine + 2-Oxoglutarate <=> L-Glutamate 5-semialdehyde + L-Glutamate (R00667, EC 2.6.1.13). Catalysed by ornithine--oxo-acid transaminase: OAT (105100280).
* L-Glutamate 5-semialdehyde <=> L-Glutamyl 5-phosphate. L-Glutamate 5-semialdehyde + Orthophosphate + NADP+ <=> L-Glutamyl 5-phosphate + NADPH + H+ (R03313, EC 1.2.1.41). Catalysed by delta-1-pyrroline-5-carboxylate synthetase: ALDH18A1.
* L-Ornithine <=> Putrescine. L-Ornithine <=> Putrescine + CO2 (R00670, EC 4.1.1.17). Catalysed by ornithine decarboxylase: 105085829, ODC1 (105091243).
* N-Methylputrescine <=> 1-Methylpyrrolinium. N-Methylputrescine + Oxygen + H+ <=> 1-Methylpyrrolinium + Hydrogen peroxide + Ammonia (R04027, EC 1.4.3.21). Catalysed by primary-amine oxidase: AOC2, AOC3, 116147059.
* S-Adenosylmethioninamine + Putrescine <=> Spermidine. S-Adenosylmethioninamine + Putrescine <=> 5'-Methylthioadenosine + Spermidine (R01920, EC 2.5.1.16). Catalysed by spermidine synthase: SRM (105107021).
* sn-Glycerol 3-phosphate <=> Glycerone phosphate. sn-Glycerol 3-phosphate + NAD+ <=> Glycerone phosphate + NADH + H+ (R00842, EC 1.1.1.8). Catalysed by glycerol-3-phosphate dehydrogenase (NAD+): GPD1L (105090736), GPD1 (105097186).
* sn-Glycerol 3-phosphate <=> Glycerone phosphate. sn-Glycerol 3-phosphate + FAD <=> Glycerone phosphate + FADH2 (R00848, EC 1.1.5.3). Catalysed by glycerol-3-phosphate dehydrogenase: GPD2 (105093713).
* sn-Glycerol 3-phosphate <=> 1-Acyl-sn-glycerol 3-phosphate. sn-Glycerol 3-phosphate + Acyl-CoA <=> 1-Acyl-sn-glycerol 3-phosphate + CoA (R00851, EC 2.3.1.15). Catalysed by glycerol-3-phosphate O-acyltransferase 1/2: GPAM (105091697), GPAT2 (105092869); glycerol-3-phosphate O-acyltransferase 3/4: GPAT4 (105086426), GPAT3 (105092058).
* D-Ribulose 5-phosphate <=> D-Xylulose 5-phosphate (R01529, EC 5.1.3.1). Catalysed by ribulose-phosphate 3-epimerase: RPE (105093545).
* 4-Hydroxy-3-polyprenylbenzoate <=> 3,4-Dihydroxy-5-polyprenylbenzoate. 4-Hydroxy-3-polyprenylbenzoate + 2 Reduced [2Fe-2S] ferredoxin + Oxygen + 2 H+ <=> 3,4-Dihydroxy-5-polyprenylbenzoate + 2 Oxidized [2Fe-2S] ferredoxin + H2O (R08770, EC 1.14.15.45). Catalysed by 4-hydroxy-3-polyprenylbenzoate 5-hydroxylase / 2-methoxy-6-polyprenylphenol 4-hydroxylase: COQ6 (105086116).
* 3,4-Dihydroxy-5-polyprenylbenzoate <=> 3-Methoxy-4-hydroxy-5-polyprenylbenzoate. 3,4-Dihydroxy-5-polyprenylbenzoate + S-Adenosyl-L-methionine <=> 3-Methoxy-4-hydroxy-5-polyprenylbenzoate + S-Adenosyl-L-homocysteine (R08771, EC 2.1.1.114). Catalysed by polyprenyldihydroxybenzoate methyltransferase / 3-demethylubiquinol 3-O-methyltransferase: COQ3 (105092245).
* 3-Methoxy-4-hydroxy-5-polyprenylbenzoate <=> 2-Polyprenyl-6-methoxyphenol. 3-Methoxy-4-hydroxy-5-polyprenylbenzoate <=> 2-Polyprenyl-6-methoxyphenol + CO2 (R08772, EC 4.1.1.130). Catalysed by 4-hydroxy-3-methoxy-5-polyprenylbenzoate decarboxylase: COQ4 (105092577).
* 2-Polyprenyl-6-methoxyphenol <=> 2-Polyprenyl-6-methoxy-1,4-benzoquinone. 2-Polyprenyl-6-methoxyphenol + Oxygen <=> 2-Polyprenyl-6-methoxy-1,4-benzoquinone + H2O (R08773, EC 1.14.13.-). Catalysed by 4-hydroxy-3-polyprenylbenzoate 5-hydroxylase / 2-methoxy-6-polyprenylphenol 4-hydroxylase: COQ6.
* 2-Polyprenyl-6-methoxy-1,4-benzoquinone <=> 2-Polyprenyl-3-methyl-6-methoxy-1,4-benzoquinone. 2-Polyprenyl-6-methoxy-1,4-benzoquinone + S-Adenosyl-L-methionine <=> 2-Polyprenyl-3-methyl-6-methoxy-1,4-benzoquinone + S-Adenosyl-L-homocysteine (R08774). Catalysed by 2-methoxy-6-polyprenyl-1,4-benzoquinol methylase: COQ5.
* 2-Polyprenyl-3-methyl-6-methoxy-1,4-benzoquinone <=> 2-Polyprenyl-3-methyl-5-hydroxy-6-methoxy-1,4-benzoquinone. 2-Polyprenyl-3-methyl-6-methoxy-1,4-benzoquinone + Reduced acceptor + Oxygen <=> 2-Polyprenyl-3-methyl-5-hydroxy-6-methoxy-1,4-benzoquinone + Acceptor + H2O (R08775, EC 1.14.13.-). Catalysed by 3-demethoxyubiquinol 3-hydroxylase: COQ7.
* 2-Polyprenyl-3-methyl-5-hydroxy-6-methoxy-1,4-benzoquinone <=> Ubiquinone. 2-Polyprenyl-3-methyl-5-hydroxy-6-methoxy-1,4-benzoquinone + S-Adenosyl-L-methionine <=> Ubiquinone + S-Adenosyl-L-homocysteine (R08781, EC 2.1.1.64). Catalysed by polyprenyldihydroxybenzoate methyltransferase / 3-demethylubiquinol 3-O-methyltransferase: COQ3.
* 2-Polyprenyl-3-methyl-6-methoxy-1,4-benzoquinone <=> 2-Polyprenyl-3-methyl-5-hydroxy-6-methoxy-1,4-benzoquinone. 2-Polyprenyl-3-methyl-6-methoxy-1,4-benzoquinone + NADH + Oxygen <=> 2-Polyprenyl-3-methyl-5-hydroxy-6-methoxy-1,4-benzoquinone + NAD+ + H2O (R13408, EC 1.14.13.253). Catalysed by 3-demethoxyubiquinone 3-hydroxylase (NADH): COQ7.
* D-Fructose 6-phosphate <=> D-Fructose 1,6-bisphosphate. ATP + D-Fructose 6-phosphate <=> ADP + D-Fructose 1,6-bisphosphate (R00756, EC 2.7.1.11). Catalysed by 6-phosphofructokinase 1: PFKP (105100510), PFKM (105103800), PFKL (105103995).
* D-Fructose 1,6-bisphosphate <=> Glycerone phosphate + D-Glyceraldehyde 3-phosphate (R01068, EC 4.1.2.13). Catalysed by fructose-bisphosphate aldolase, class I: ALDOB (105086874), ALDOC (105088182), ALDOA (105102764).
* D-Glyceraldehyde 3-phosphate <=> Glycerone phosphate (R01015, EC 5.3.1.1). Catalysed by triosephosphate isomerase (TIM): TPI1 (105098245).
* D-Glyceraldehyde 3-phosphate <=> 3-Phospho-D-glyceroyl phosphate. D-Glyceraldehyde 3-phosphate + Orthophosphate + NAD+ <=> 3-Phospho-D-glyceroyl phosphate + NADH + H+ (R01061, EC 1.2.1.12). Catalysed by glyceraldehyde 3-phosphate dehydrogenase (phosphorylating): 105087019, 105096538, GAPDH (105098219); glyceraldehyde-3-phosphate dehydrogenase (phosphorylating), spermatogenic: GAPDHS (105088042).
* D-Glyceraldehyde 3-phosphate + D-Fructose 6-phosphate <=> D-Erythrose 4-phosphate + D-Xylulose 5-phosphate. D-Fructose 6-phosphate + D-Glyceraldehyde 3-phosphate <=> D-Erythrose 4-phosphate + D-Xylulose 5-phosphate (R01067, EC 2.2.1.1). Catalysed by transketolase: TKT (105093204), TKTL2 (105094363), TKTL1 (105098718).
* D-Glyceraldehyde 3-phosphate + Sedoheptulose 7-phosphate <=> D-Xylulose 5-phosphate + D-Ribose 5-phosphate. Sedoheptulose 7-phosphate + D-Glyceraldehyde 3-phosphate <=> D-Ribose 5-phosphate + D-Xylulose 5-phosphate (R01641, EC 2.2.1.1). Catalysed by transketolase: TKT, TKTL2, TKTL1.
* D-Ribose 5-phosphate <=> 5-Phospho-alpha-D-ribose 1-diphosphate. ATP + D-Ribose 5-phosphate <=> AMP + 5-Phospho-alpha-D-ribose 1-diphosphate (R01049, EC 2.7.6.1). Catalysed by ribose-phosphate pyrophosphokinase: PRPS1L1 (105092888), PRPS1 (105095425), PRPS2 (105100604).
* D-Ribose 5-phosphate <=> D-Ribulose 5-phosphate (R01056, EC 5.3.1.6). Catalysed by ribose 5-phosphate isomerase A: RPIA (105104197).
* D-Glyceraldehyde 3-phosphate + Sedoheptulose 7-phosphate <=> D-Erythrose 4-phosphate + D-Fructose 6-phosphate. Sedoheptulose 7-phosphate + D-Glyceraldehyde 3-phosphate <=> D-Erythrose 4-phosphate + D-Fructose 6-phosphate (R08575, EC 2.2.1.2). Catalysed by transaldolase: TALDO1 (105105437).
* D-Fructose 6-phosphate <=> D-Fructose 1,6-bisphosphate. D-Fructose 1,6-bisphosphate + H2O <=> D-Fructose 6-phosphate + Orthophosphate (R00762, EC 3.1.3.11). Catalysed by fructose-1,6-bisphosphatase I: FBP1 (105084693), FBP2 (105084694).
* L-2-Aminoadipate <=> 2-Oxoadipate. L-2-Aminoadipate + 2-Oxoglutarate <=> 2-Oxoadipate + L-Glutamate (R01939, EC 2.6.1.39). Catalysed by kynurenine/2-aminoadipate aminotransferase: AADAT (105101723).
* 2-Oxoadipate <=> Glutaryl-CoA. 2-Oxoadipate + CoA + NAD+ <=> Glutaryl-CoA + CO2 + NADH + H+ (R01933, EC 1.2.1.-). Catalysed by dihydrolipoyl dehydrogenase: DLD; 2-oxoglutarate dehydrogenase E2 component (dihydrolipoamide succinyltransferase): DLST; 2-oxoadipate dehydrogenase E1 component: DHTKD1 (105100312).
